Cardiolipin Biosynthesis CL(18:2(9Z,12Z)/20:3(11Z,14Z,17Z)/22:6(4Z,7Z,10Z,13Z,16Z,19Z)/16:1(9Z)) (SMP0248207, PW249970)

Organism: Homo sapiens
Category: Metabolite Pathway / Metabolic

Summary:
Cardiolipin (CL) is an important component of the inner mitochondrial membrane where it constitutes about 20% of the total lipid composition. It is essential for the optimal function of numerous enzymes that are involved in mitochondrial energy metabolism (Wikipedia). Cardiolipin biosynthesis occurs mainly in the mitochondria, but there also exists an alternative synthesis route for CDP-diacylglycerol that takes place in the endoplasmic reticulum. This second route may supplement this pathway. All membrane-localized enzymes are coloured dark green in the image. First, dihydroxyacetone phosphate (or glycerone phosphate) from glycolysis is used by the cytosolic enzyme glycerol-3-phosphate dehydrogenase [NAD(+)] to synthesize sn-glycerol 3-phosphate. Second, the mitochondrial outer membrane enzyme glycerol-3-phosphate acyltransferase esterifies an acyl-group to the sn-1 position of sn-glycerol 3-phosphate to form 1-acyl-sn-glycerol 3-phosphate (lysophosphatidic acid or LPA). Third, the enzyme 1-acyl-sn-glycerol-3-phosphate acyltransferase converts LPA into phosphatidic acid (PA or 1,2-diacyl-sn-glycerol 3-phosphate) by esterifying an acyl-group to the sn-2 position of the glycerol backbone. PA is then transferred to the inner mitochondrial membrane to continue cardiolipin synthesis. Fourth, magnesium-dependent phosphatidate cytidylyltransferase catalyzes the conversion of PA into CDP-diacylglycerol. Fifth, CDP-diacylglycerol--glycerol-3-phosphate 3-phosphatidyltransferase synthesizes phosphatidylglycerophosphate (PGP). Sixth, phosphatidylglycerophosphatase and protein-tyrosine phosphatase dephosphorylates PGP to form phosphatidylglycerol (PG). Last, cardiolipin synthase catalyzes the synthesis of cardiolipin by transferring a phosphatidyl group from a second CDP-diacylglycerol to PG. It requires a divalent metal cation cofactor.

Reactions among these elements:
1. Dihydroxyacetone phosphate + NADH => Glycerol 3-phosphate + NAD; catalysed by Glycerol-3-phosphate dehydrogenase [NAD(+)], cytoplasmic (GPD1)
2. Linoleoyl-CoA + Glycerol 3-phosphate => Coenzyme A + LysoPA(18:2(9Z,12Z)/0:0); catalysed by Glycerol-3-phosphate acyltransferase (GPAM), glycerol-3-phosphate acyltransferase

Proteins:
Glycerol-3-phosphate dehydrogenase [NAD(+)], cytoplasmic (GPD1, P21695); 1-Acyl-sn-glycerol-3-phosphate acyltransferase epsilon (AGPAT5, Q9NUQ2); Phosphatidate cytidylyltransferase 2 (CDS2, O95674); CDP-diacylglycerol--glycerol-3-phosphate 3-phosphatidyltransferase, mitochondrial (PGS1, Q32NB8); Phosphatidylglycerophosphatase and protein-tyrosine phosphatase 1 (PTPMT1, Q8WUK0); Cardiolipin synthase (CRLS1, Q9UJA2); Glycerol-3-phosphate acyltransferase

Genes in the diagram:
GPAM

Metabolites:
CDP-DG(22:6(4Z,7Z,10Z,13Z,16Z,19Z)/16:1(9Z)); Coenzyme A; Cytidine monophosphate; Cytidine triphosphate; Dihydroxyacetone phosphate; Eicosatrienoyl-CoA; Glycerol 3-phosphate; Hydrogen Ion; Linoleoyl-CoA; LysoPA(18:2(9Z,12Z)/0:0); NAD; NADH; PG(16:0/16:0); Phosphate; Pyrophosphate; Water

References:
PMID 16678169, PMID 21173190, PMID 22409430, PMID 16460752, PMID 24549054, PMID 7772607, PMID 14702039, PMID 17974005